A KEGG organism pathway
Organism: Streptococcus agalactiae 2603 (serotype V) (Prokaryotes > Bacteria > Bacilli > Streptococcus)
The steps and any description are KEGG's general ones. This genome's genes are matched to them by orthology.

Reactions:
Acetyl-CoA => Acetoacetyl-CoA. 2 Acetyl-CoA <=> CoA + Acetoacetyl-CoA (R00238, EC 2.3.1.9). Catalysed by acetyl-CoA C-acetyltransferase: SAG0466.
2-Phosphoglycolate => Glycolate. 2-Phosphoglycolate + H2O <=> Glycolate + Orthophosphate (R01334, EC 3.1.3.18). Catalysed by phosphoglycolate phosphatase: SAG0704.
Glycine => L-Serine. 5,10-Methylenetetrahydrofolate + Glycine + H2O <=> Tetrahydrofolate + L-Serine (R00945, EC 2.1.2.1). Catalysed by glycine hydroxymethyltransferase: SAG1074.
Glycine => Ammonia. Glycine + Tetrahydrofolate + NAD+ <=> 5,10-Methylenetetrahydrofolate + Ammonia + CO2 + NADH + H+ (R01221, EC 1.4.1.27). Catalysed by dihydrolipoyl dehydrogenase: SAG0881.
L-Glutamate => L-Glutamine. ATP + L-Glutamate + Ammonia <=> ADP + Orthophosphate + L-Glutamine (R00253, EC 6.3.1.2). Catalysed by glutamine synthetase: glnA (SAG1763).
D-Glycerate => 2-Phospho-D-glycerate. D-Glycerate + ATP <=> 2-Phospho-D-glycerate + ADP (R08572, EC 2.7.1.165). Catalysed by glycerate 2-kinase: garK (SAG0793).
4-Hydroxy-2-oxoglutarate <=> Pyruvate + Glyoxylate (R00470, EC 4.1.3.42). Catalysed by 2-dehydro-3-deoxyphosphogluconate aldolase / (4S)-4-hydroxy-2-oxoglutarate aldolase: eda-1 (SAG0700), eda-2 (SAG1907).

Name of this pathway: Glyoxylate and dicarboxylate metabolism - Streptococcus agalactiae 2603 (serotype V)
KEGG pathway sag00630
Class: Metabolism > Carbohydrate metabolism
